392828.3 (emmamglass/ProbioticsAndWomensHealth): Lipopolysaccharide biosynthesis
Organism: Actinomadura chibensis
10 reactions and 8 genes.
The model file names no subsystems; reactions are grouped by the subsystem or pathway that their identifiers have in BiGG, VMH, KEGG or MetaCyc, so a group may be only a fragment of its pathway.
The model names genes by KEGG entries, such as amd:AMED_4273. These are probably homologs, not this organism's own genes.

1. sedoheptulose 7-phosphate isomerase, EC 5.3.1.28
   Sedoheptulose7-phosphate <=> D-Glycero-D-manno-heptose7-phosphate  (cytosol)
   Genes: amd:AMED_4273

2. D-glycero-D-manno-heptose 7-phosphate kinase, EC 2.7.1.167
   ATP + D-Glycero-D-manno-heptose7-phosphate <=> D-Glycero-D-manno-heptose1-7-bisphosphate + ADP + H+  (cytosol)
   Genes: svi:Svir_11230 or mpa:MAP_3252

3. D-Glycero-Beta-D-Manno-Heptose 1,7-Bisphosphate 7-Phosphohydrolase, EC 3.1.3.82
   H2O + D-Glycero-D-manno-heptose1-7-bisphosphate <=> Phosphate + D-Glycero-D-manno-heptose1-phosphate  (cytosol)
   Genes: strf:ASR50_28270

4. D-glycero-D-manno-hepose 1-phosphate adenyltransferase, EC 2.7.7.70
   D-Glycero-D-manno-heptose1-phosphate + ATP => ADP-D-glycero-D-manno-heptose + PPi  (cytosol)
   Genes: svi:Svir_11230 or mpa:MAP_3252

5. D-glycero-alpha-D-manno-heptose 7-phosphate aldose-ketose-isomerase, EC 5.3.1.28
   Sedoheptulose7-phosphate <=> (5R)-5-[(1R)-1-hydroxy-2-(phosphonatooxy)ethyl]-alpha-D-lyxopyranose  (cytosol)
   Genes: amd:AMED_4273

6. Udp-2,3-Bis(3-Hydroxytetradecanoyl)Glucosamine:2,3-Bis-(3-Hydroxytetradecanoyl)-Alpha-D-Glucosaminyl-1-Phosphate 2,3-Bis(3-Hydroxytetradecanoyl)-Glucosaminyltransferase, EC 2.4.1.182
   UDP-2,3-bis(3-hydroxytetradecanoyl)glucosamine + Lipid X <=> Lipid A disaccharide + UDP  (cytosol)
   Genes: bacc:BRDCF_p905

7. Lipid-A 4'-Kinase, EC 2.7.1.130
   ATP + Lipid A disaccharide <=> Lipid IV(A) + ADP + H+  (cytosol)
   Genes: vei:Veis_4893

8. D-Glycero-Alpha-D-Manno-Heptose 1,7-Bisphosphate 7-Phosphohydrolase, EC 3.1.3.83
   (5R)-5-[(1R)-1-hydroxy-2-(phosphonatooxy)ethyl]-1-O-phosphonato-alpha-D-lyxopyranose + H2O <=> 1-O-phosphonato-D-glycero-alpha-D-manno-heptopyranose + Phosphate  (cytosol)
   Genes: strf:ASR50_28270

9. CTP:3-deoxy-D-manno-octulosonate cytidylyltransferase, EC 2.7.7.38
   KDO + CTP => CMP-KDO + PPi + H+  (cytosol)
   Genes: lyj:FKV23_08795

10. LAUROYLACYLTRAN-RXN, EC 2.3.1.-, 2.3.1.241
   kdo2-lipid iva + Dodecanoyl-ACP <=> Lauroyl-KDO2-lipid IV(A) + ACP  (cytosol)
   Genes: puf:UFO1_4228

Genes: amd:AMED_4273, bacc:BRDCF_p905, svi:Svir_11230, mpa:MAP_3252, strf:ASR50_28270, lyj:FKV23_08795, vei:Veis_4893, puf:UFO1_4228